# Cardiolipin Biosynthesis CL(20:1(11Z)/22:0/22:1(13Z)/22:1(13Z)) (SMP0082216, PW083232)

Organism: Arabidopsis thaliana
Category: Metabolite Pathway / Metabolic

## Summary
Cardiolipin (CL) is an important component of the inner mitochondrial membrane, and it is essential for the optimal function of numerous enzymes that are involved in mitochondrial energy metabolism (Wikipedia). Cardiolipin biosynthesis occurs mainly in the mitochondria. All membrane-localized enzymes are coloured dark green in the image. First, dihydroxyacetone phosphate (or glycerone phosphate) from glycolysis is used by the chloroplastic enzyme glycerol-3-phosphate dehydrogenase [NAD(+)] to synthesize sn-glycerol 3-phosphate. Second, the mitochondrial enzyme glycerol-3-phosphate acyltransferase esterifies an acyl-group to the sn-1 position of sn-glycerol 3-phosphate to form 1-acyl-sn-glycerol 3-phosphate (lysophosphatidic acid or LPA). Third, the enzyme 1-acyl-sn-glycerol-3-phosphate acyltransferase converts LPA into phosphatidic acid (PA or 1,2-diacyl-sn-glycerol 3-phosphate) by esterifying an acyl-group to the sn-2 position of the glycerol backbone. PA is then transferred to the inner mitochondrial membrane to continue cardiolipin synthesis. Fourth, magnesium-dependent phosphatidate cytidylyltransferase catalyzes the conversion of PA into CDP-diacylglycerol. Fifth, CDP-diacylglycerol--glycerol-3-phosphate 3-phosphatidyltransferase synthesizes phosphatidylglycerophosphate (PGP). Sixth, phosphatidylglycerophosphatase and protein-tyrosine phosphatase dephosphorylates PGP to form phosphatidylglycerol (PG). Last, cardiolipin synthase catalyzes the synthesis of cardiolipin by transferring a phosphatidyl group from a second CDP-diacylglycerol to PG. It requires a divalent metal cation cofactor.

## Proteins
Cardiolipin synthase (CMP-forming), mitochondrial (CLS, Q93YW7); Phosphatidate cytidylyltransferase 1 (CDS1, O04928); 1-acyl-sn-glycerol-3-phosphate acyltransferase 3 (LPAT3, Q9SYC8); Putative dual specificity protein phosphatase DSP8 (AT2G35680, Q9ZQP1); glycerol-3-phosphate acyltransferase 1 (GPAT1, Q9SHJ5); CDP-diacylglycerol--glycerol-3-phosphate 3-phosphatidyltransferase 1, chloroplastic (PGP1, O80952); Glycerol-3-phosphate dehydrogenase [NAD(+)] 1, chloroplastic (DHAPRD, Q9SCX9)

## Metabolites
CDP-DG(20:1(11Z)/22:0); CDP-DG(22:1(13Z)/22:1(13Z)); CL(20:1(11Z)/22:0/22:1(13Z)/22:1(13Z)); Coenzyme A; Cytidine monophosphate; Cytidine triphosphate; Dihydroxyacetone phosphate; Docosanoyl-CoA; Glycerol 3-phosphate; Gondoyl-CoA; Hydrogen Ion; LPA(20:1(11Z)/0:0); NAD; NADH; PA(20:1(11Z)/22:0); PG(20:1(11Z)/22:0); PGP(20:1(11Z)/22:0); Phosphate; Pyrophosphate; Water

## Steps
1. NADH + Dihydroxyacetone phosphate + Hydrogen Ion => NAD + Glycerol 3-phosphate; catalysed by Glycerol-3-phosphate dehydrogenase [NAD(+)], chloroplastic (DHAPRD)
2. Gondoyl-CoA + Glycerol 3-phosphate => Coenzyme A + LPA(20:1(11Z)/0:0); catalysed by glycerol-3-phosphate acyltransferase 1 (GPAT1)
3. LPA(20:1(11Z)/0:0) + Docosanoyl-CoA => Coenzyme A + PA(20:1(11Z)/22:0); catalysed by 1-acyl-sn-glycerol-3-phosphate acyltransferase 3 (LPAT3)
4. Transport: PA(20:1(11Z)/22:0) [Mitochondrial Outer Membrane] => PA(20:1(11Z)/22:0) [Mitochondrial Inner Membrane]
5. Cytidine triphosphate + PA(20:1(11Z)/22:0) => CDP-DG(20:1(11Z)/22:0) + Pyrophosphate; catalysed by Phosphatidate cytidylyltransferase 1 (CDS1); EC 2.7.7.41
6. CDP-DG(20:1(11Z)/22:0) + Glycerol 3-phosphate => Cytidine monophosphate + PGP(20:1(11Z)/22:0); catalysed by CDP-diacylglycerol--glycerol-3-phosphate 3-phosphatidyltransferase 1, chloroplastic (PGP1); EC 2.7.8.5
7. Water + PGP(20:1(11Z)/22:0) => PG(20:1(11Z)/22:0) + Phosphate; catalysed by Putative dual specificity protein phosphatase DSP8 (AT2G35680)
8. CDP-DG(22:1(13Z)/22:1(13Z)) + PG(20:1(11Z)/22:0) => Cytidine monophosphate + CL(20:1(11Z)/22:0/22:1(13Z)/22:1(13Z)); catalysed by Cardiolipin synthase (CMP-forming), mitochondrial (CLS)

## Linked pathways
Glycolysis via Dihydroxyacetone phosphate

## References
PMID 22409430, PMID 22303259, PMID 9628582, PMID 27862469, PMID 14593172, PMID 12897259, PMID 11130712, PMID 14993207, PMID 9085581, PMID 12068104, PMID 10617197